alpha-Linolenic acid metabolism in Sutterella sp. UBA1442 (metagenomic species pangenome msp_1088)
Subsystem of Gut microbiome atlas model msp_1088, a genome-scale metabolic model of Sutterella sp. UBA1442 (metagenomic species pangenome msp_1088). It holds 3 reactions.
The model file names no subsystems; reactions are grouped by the subsystem or pathway that their identifiers have in BiGG, VMH, KEGG or MetaCyc, so a group may be only a fragment of its pathway.

reaction | equation | compartment | EC | gene rule | PMID
rxn07679 | H2O + trans-2-Enoyl-OPC8-CoA -> 3-Hydroxy-OPC8-CoA | cytosol | 4.2.1.17, 4.2.1.74 | - | -
rxn07683 | H2O + trans-2-Enoyl-OPC6-CoA -> 3-Hydroxy-OPC6-CoA | cytosol | 4.2.1.17, 4.2.1.74 | - | -
rxn07687 | H2O + trans-2-Enoyl-OPC4-CoA -> 3-Hydroxy-OPC4-CoA | cytosol | 4.2.1.17, 4.2.1.74 | - | -